Purine catabolism in Escherichia coli O104 H4 str 04 8351
Subsystem of AGORA2 Escherichia coli O104 H4 str 04 8351, a genome-scale metabolic model of Escherichia coli O104 H4 str 04 8351, version 2.01. It holds 17 reactions and 25 genes.

- 5-amino-1-(5-phospho-D-ribosyl)imidazole-4-carboxylate + H+ -> 5-amino-1-(5-phospho-D-ribosyl)imidazole + CO2 in the cytosol. 5aizc decarboxylase (EC 4.1.1.21), encoded by (EUDG_RS03935 and EUDG_RS03930) or EUDG_RS03935 or EUDG_RS03930.
- 5-Hydroxyisourate + H2O <-> 5-Hydroxy-2-oxo-4-ureido-2,5-dihydro-1H-imidazole-5-carboxylate + H+ in the cytosol. 5-Hydroxyisourate amidohydrolase, encoded by WP_000126556.1 or EUDG_RS24505.
- Adenosine + H2O + H+ -> Inosine + Ammonium in the cytosol. Adenosine Deaminase (EC 3.5.4.4), encoded by WP_000567490.1 or EUDG_RS21450.
- Inosine + phosphate <-> Hypoxanthine + alpha-D-Ribose 1-phosphate in the cytosol. Purine-Nucleoside Phosphorylase (Inosine) (EC 2.4.2.1, 2.4.2.15), encoded by EUDG_RS06515 or EUDG_RS16785 or (WP_000084573.1 or WP_000224877.1).
- Deoxyinosine + phosphate <-> 2-Deoxy-D-ribose 1-phosphate + Hypoxanthine in the cytosol. Purine-Nucleoside Phosphorylase (Deoxyinosine) (EC 2.4.2.1, 2.4.2.4), encoded by EUDG_RS06515 or EUDG_RS16785 or (WP_000084573.1 or WP_000224877.1).
- 2-deoxyadenosine + phosphate <-> 2-Deoxy-D-ribose 1-phosphate + Adenine in the cytosol. Purine-Nucleoside Phosphorylase (Deoxyadenosine) (EC 2.4.2.1), encoded by EUDG_RS06515 or EUDG_RS16785 or (WP_000224877.1 or WP_000084573.1).
- Deoxyguanosine + phosphate <-> 2-Deoxy-D-ribose 1-phosphate + Guanine in the cytosol. Purine-Nucleoside Phosphorylase (Deoxyguanosine) (EC 2.4.2.1, 2.4.2.4), encoded by EUDG_RS06515 or EUDG_RS16785 or (WP_000084573.1 or WP_000224877.1).
- Guanine + H2O + H+ -> Ammonium + Xanthine in the cytosol. Guanine Deaminase (EC 3.5.4.3), encoded by (WP_001295158.1 or EUDG_RS14525) or (EUDG_RS21450 or WP_000567490.1).
- Diphosphate + Xanthosine 5-phosphate <-> 5-Phospho-alpha-D-ribose 1-diphosphate + Xanthine in the cytosol. Xanthine phosphoribosyltransferase, reversible (EC 2.4.2.22, 2.4.2.8), encoded by EUDG_RS05855 or EUDG_RS05175 or WP_001291990.1.
- H2O + NAD+ + Xanthine -> H+ + NADH + Urate in the cytosol. Xanthine:NAD+ Oxidoreductase (EC 1.17.1.4), encoded by EUDG_RS05060 or (EUDG_RS14610 and EUDG_RS14605 and EUDG_RS14600).
- Guanosine + phosphate <-> Guanine + alpha-D-Ribose 1-phosphate in the cytosol. Purine-Nucleoside Phosphorylase (Guanosine) (EC 2.4.2.1, 2.4.2.15), encoded by EUDG_RS06515 or EUDG_RS16785 or (WP_000224877.1 or WP_000084573.1).
- Nebularine + phosphate <-> Purine + alpha-D-Ribose 1-phosphate in the cytosol. Purine nucleoside:orthophosphate ribosyltransferase, encoded by WP_000084573.1 or WP_000224877.1.
- Adenosine + H2O -> Adenine + D-ribose in the cytosol. adenosine hydrolase (EC 3.2.2.8), encoded by EUDG_RS18410 or EUDG_RS06305.
- Allantoin + H2O -> allantoate + H+ in the cytosol. allantoinase (EC 3.5.2.5), encoded by EUDG_RS03985.
- H2O + IMP -> Inosine + phosphate in the cytosol. 5-Nucleotidase (IMP) (EC 3.1.3.5, 3.1.3.99), encoded by EUDG_RS04130.
- NAD+ + (-)-Ureidoglycolate -> H+ + NADH + Oxalureate in the cytosol. ureidoglycolate dehydrogenase (EC 1.1.1.154), encoded by (EUDG_RS03960 or WP_000703879.1) or (WP_000703879.1 or EUDG_RS03960).
- NADP+ + (-)-Ureidoglycolate <-> H+ + NADPH + Oxalureate in the cytosol. (S)-urdglyc[c]:nad[c]P+ oxidoreductase (EC 1.1.1.154), encoded by (EUDG_RS03960 or WP_000703879.1) or (EUDG_RS03960 or WP_000703879.1).